One subsystem of Generated by homology with MetaCyc database (JunGeng/Microbiota-D3), a genome-scale metabolic model of Streptococcus gordonii str. Challis substr. CH1: 3 reactions and 4 genes.

1. Enzyme IIscr, EC 2.7.1.211
   Hpr-pi-phospho-L-histidines + sucrose => sucrose 6G-phosphate + -His-  (system)
   Genes: WP_012130883.1

2. sucrose hydrolase;sucrase;sucrose-6-phosphate hydrolase
   sucrose 6G-phosphate + H2O => beta-D-fructofuranose + beta-D-glucose 6-phosphate  (system)
   Genes: WP_012000692.1 or WP_012130884.1

3. fructokinase;ATP:D-fructose 6-phosphotransferase;manno(fructo)kinase, EC 2.7.1.4
   ATP + beta-D-fructofuranose => ADP + beta-D-fructofuranose 6-phosphate + H+  (system)
   Genes: WP_012130792.1

Subsystem: sucrose degradation I (sucrose phosphotransferase)